# Carbon metabolism - Methanospirillum purgamenti
KEGG pathway mrtj01200
Organism: Methanospirillum purgamenti (Prokaryotes > Archaea > Methanobacteriota > Methanospirillum)
The steps and any description are KEGG's general ones. This genome's genes are matched to them by orthology.
Class: Pathway map

Glycolysis (Embden-Meyerhof pathway), glucose => pyruvate (module M00001, complete in this genome):
1. alpha-D-Glucose => alpha-D-Glucose 6-phosphate. ATP + alpha-D-Glucose <=> ADP + alpha-D-Glucose 6-phosphate (R01786, EC 2.7.1.2). Catalysed by glucokinase: KHC33_02930.
2. alpha-D-Glucose 6-phosphate <=> D-Fructose 6-phosphate (R13199, EC 5.3.1.9). Catalysed by glucose-6-phosphate isomerase, archaeal: KHC33_03620.
3. D-Fructose 6-phosphate => D-Fructose 1,6-bisphosphate. ATP + D-Fructose 6-phosphate <=> ADP + D-Fructose 1,6-bisphosphate (R00756, EC 2.7.1.11). Catalysed by 6-phosphofructokinase 1: pfkA (KHC33_11615); ATP-dependent phosphofructokinase / diphosphate-dependent phosphofructokinase: KHC33_07450.
4. D-Fructose 1,6-bisphosphate <=> Glycerone phosphate + D-Glyceraldehyde 3-phosphate (R01068, EC 4.1.2.13). Catalysed by fructose-bisphosphate aldolase / 6-deoxy-5-ketofructose 1-phosphate synthase: KHC33_07445; fructose-bisphosphate aldolase / 2-amino-3,7-dideoxy-D-threo-hept-6-ulosonate synthase: KHC33_11765, KHC33_11770.
5. Glycerone phosphate <=> D-Glyceraldehyde 3-phosphate. D-Glyceraldehyde 3-phosphate <=> Glycerone phosphate (R01015, EC 5.3.1.1). Catalysed by triosephosphate isomerase (TIM): tpiA (KHC33_11810).
6. D-Glyceraldehyde 3-phosphate <=> 3-Phospho-D-glyceroyl phosphate. D-Glyceraldehyde 3-phosphate + Orthophosphate + NAD+ <=> 3-Phospho-D-glyceroyl phosphate + NADH + H+ (R01061, EC 1.2.1.59). Catalysed by glyceraldehyde-3-phosphate dehydrogenase (NAD(P)+) (phosphorylating): KHC33_16945. Alternatively: D-Glyceraldehyde 3-phosphate + Orthophosphate + NADP+ <=> 3-Phospho-D-glyceroyl phosphate + NADPH + H+ (R01063, EC 1.2.1.59). Catalysed by glyceraldehyde-3-phosphate dehydrogenase (NAD(P)+) (phosphorylating): KHC33_16945.
7. 3-Phospho-D-glyceroyl phosphate <=> 3-Phospho-D-glycerate. ATP + 3-Phospho-D-glycerate <=> ADP + 3-Phospho-D-glyceroyl phosphate (R01512, EC 2.7.2.3). Catalysed by phosphoglycerate kinase: KHC33_08095.
8. 3-Phospho-D-glycerate <=> 2-Phospho-D-glycerate. 2-Phospho-D-glycerate <=> 3-Phospho-D-glycerate (R01518, EC 5.4.2.11, 5.4.2.12). Catalysed by 2,3-bisphosphoglycerate-dependent phosphoglycerate mutase: gpmA (KHC33_16315); 2,3-bisphosphoglycerate-independent phosphoglycerate mutase: KHC33_12335.
9. 2-Phospho-D-glycerate <=> Phosphoenolpyruvate. 2-Phospho-D-glycerate <=> Phosphoenolpyruvate + H2O (R00658, EC 4.2.1.11). Catalysed by enolase 1/2/3: eno (KHC33_02485), eno (KHC33_11860).
10. Phosphoenolpyruvate => Pyruvate. ATP + Pyruvate <=> ADP + Phosphoenolpyruvate (R00200, EC 2.7.1.40). Catalysed by pyruvate kinase: pyk (KHC33_12245).

Methanogenesis, CO2 => methane (module M00567, complete in this genome):
1. CO2 <=> Formylmethanofuran. Formylmethanofuran + 2 Oxidized ferredoxin + H2O <=> Methanofuran + 2 Reduced ferredoxin + CO2 + 2 H+ (R03015, EC 1.2.7.12). Catalysed by formylmethanofuran dehydrogenase subunit A: KHC33_05100, KHC33_05180, KHC33_14510, KHC33_15030; formylmethanofuran dehydrogenase subunit B: KHC33_05105, KHC33_05175, KHC33_05205, KHC33_14505, KHC33_15025; formylmethanofuran dehydrogenase subunit C: KHC33_05095, KHC33_05185, KHC33_14515, KHC33_15035; formylmethanofuran dehydrogenase subunit D: KHC33_05110, KHC33_05170, KHC33_05200, KHC33_14500, KHC33_15020; 4Fe-4S ferredoxin: KHC33_05230; 4Fe-4S ferredoxin: KHC33_05235; formylmethanofuran dehydrogenase subunit E: KHC33_13165, KHC33_14495, KHC33_14890.
2. Formylmethanofuran => 5-Formyl-5,6,7,8-tetrahydromethanopterin. Formylmethanofuran + 5,6,7,8-Tetrahydromethanopterin <=> Methanofuran + 5-Formyl-5,6,7,8-tetrahydromethanopterin (R03390, EC 2.3.1.101). Catalysed by formylmethanofuran--tetrahydromethanopterin N-formyltransferase: fhcD (KHC33_05365).
3. 5-Formyl-5,6,7,8-tetrahydromethanopterin <=> 5,10-Methenyltetrahydromethanopterin. 5,10-Methenyltetrahydromethanopterin + H2O <=> 5-Formyl-5,6,7,8-tetrahydromethanopterin + H+ (R03464, EC 3.5.4.27). Catalysed by methenyltetrahydromethanopterin cyclohydrolase: mch (KHC33_12350), mch (KHC33_16595).
4. 5,10-Methenyltetrahydromethanopterin => 5,10-Methylenetetrahydromethanopterin. 5,10-Methylenetetrahydromethanopterin + Coenzyme F420 + H+ <=> 5,10-Methenyltetrahydromethanopterin + Reduced coenzyme F420 (R04456, EC 1.5.98.1). Catalysed by methylenetetrahydromethanopterin dehydrogenase: KHC33_15685.
5. 5,10-Methylenetetrahydromethanopterin => 5-Methyl-5,6,7,8-tetrahydromethanopterin. 5,10-Methylenetetrahydromethanopterin + Reduced coenzyme F420 <=> 5-Methyl-5,6,7,8-tetrahydromethanopterin + Coenzyme F420 (R04464, EC 1.5.98.2). Catalysed by 5,10-methylenetetrahydromethanopterin reductase: KHC33_15695.
6. 5-Methyl-5,6,7,8-tetrahydromethanopterin + Coenzyme M => 2-(Methylthio)ethanesulfonate. 5-Methyl-5,6,7,8-tetrahydromethanopterin + Coenzyme M + 2 Sodium cation(side 1) <=> 5,6,7,8-Tetrahydromethanopterin + 2-(Methylthio)ethanesulfonate + 2 Sodium cation(side 2) (R04347, EC 7.2.1.4). Catalysed by tetrahydromethanopterin S-methyltransferase subunit A: mtrA (KHC33_15220), mtrA (KHC33_15230); tetrahydromethanopterin S-methyltransferase subunit B: mtrB (KHC33_15215); tetrahydromethanopterin S-methyltransferase subunit C: mtrC (KHC33_15210); tetrahydromethanopterin S-methyltransferase subunit D: mtrD (KHC33_15205); tetrahydromethanopterin S-methyltransferase subunit E: mtrE (KHC33_15200); tetrahydromethanopterin S-methyltransferase subunit F: KHC33_15225; tetrahydromethanopterin S-methyltransferase subunit H: KHC33_15235.
7. 2-(Methylthio)ethanesulfonate + Coenzyme B => Methane + Coenzyme M 7-mercaptoheptanoylthreonine-phosphate heterodisulfide. Coenzyme B + 2-(Methylthio)ethanesulfonate <=> Coenzyme M 7-mercaptoheptanoylthreonine-phosphate heterodisulfide + Methane (R04541, EC 2.8.4.1). Catalysed by methyl-coenzyme M reductase alpha subunit: mcrA (KHC33_15130); methyl-coenzyme M reductase beta subunit: mcrB (KHC33_15110); methyl-coenzyme M reductase gamma subunit: mcrG (KHC33_15125).
8. Coenzyme M 7-mercaptoheptanoylthreonine-phosphate heterodisulfide => Coenzyme B + Coenzyme M. Coenzyme B + Coenzyme M + 2 Oxidized ferredoxin <=> Coenzyme M 7-mercaptoheptanoylthreonine-phosphate heterodisulfide + 2 Reduced ferredoxin + 2 H+ (R11931, EC 1.8.7.3). Catalysed by heterodisulfide reductase subunit A2: KHC33_05215, KHC33_10335; heterodisulfide reductase subunit B2: hdrB (KHC33_05220); heterodisulfide reductase subunit C2: hdrC (KHC33_05225). Alternatively: Coenzyme B + Coenzyme M + 2 Coenzyme F420 + 2 Reduced ferredoxin + 2 H+ <=> Coenzyme M 7-mercaptoheptanoylthreonine-phosphate heterodisulfide + 2 Reduced coenzyme F420 + 2 Oxidized ferredoxin (R11928, EC 1.8.98.4). Catalysed by heterodisulfide reductase subunit A2: KHC33_05215, KHC33_10335; heterodisulfide reductase subunit B2: hdrB; heterodisulfide reductase subunit C2: hdrC. Alternatively: Coenzyme B + Coenzyme M + 2 Reduced ferredoxin + 2 H+ <=> Coenzyme M 7-mercaptoheptanoylthreonine-phosphate heterodisulfide + 2 Oxidized ferredoxin + 2 Hydrogen (R11943, EC 1.8.98.5). Catalysed by heterodisulfide reductase subunit A2: KHC33_05215, KHC33_10335; heterodisulfide reductase subunit B2: hdrB; heterodisulfide reductase subunit C2: hdrC; F420-non-reducing hydrogenase iron-sulfur subunit: KHC33_05210. Alternatively: Coenzyme B + Coenzyme M + 2 Reduced ferredoxin + 2 CO2 + 2 H+ <=> Coenzyme M 7-mercaptoheptanoylthreonine-phosphate heterodisulfide + 2 Oxidized ferredoxin + 2 Formate (R11944, EC 1.8.98.6). Catalysed by formate dehydrogenase (coenzyme F420) beta subunit: KHC33_00535, KHC33_05245, KHC33_05335, KHC33_10635, KHC33_14315, KHC33_14325; heterodisulfide reductase subunit A2: KHC33_05215, KHC33_10335; heterodisulfide reductase subunit B2: hdrB; heterodisulfide reductase subunit C2: hdrC; F420-non-reducing hydrogenase iron-sulfur subunit: KHC33_05210; formate dehydrogenase (coenzyme F420) alpha subunit: fdhF (KHC33_00530), fdhF (KHC33_05240), fdhF (KHC33_05340), fdhF (KHC33_10640), fdhF (KHC33_14310), fdhF (KHC33_14320).

Methanogenesis, acetate => methane (module M00357, complete in this genome):
1. Acetate <=> Acetyl phosphate. Reaction R00315. No gene is listed for this step.
2. Acetyl phosphate <=> Acetyl-CoA. Reaction R00230. No gene is listed for this step.
* Alternative to steps 1-2: Acetate => Acetyl-CoA. ATP + Acetate + CoA <=> AMP + Diphosphate + Acetyl-CoA (R00235, EC 6.2.1.1). Catalysed by acetyl-CoA synthetase: acs (KHC33_05830), acs (KHC33_08670), KHC33_10510, acs (KHC33_12530), KHC33_16565.
3. Acetyl-CoA => 5-Methyl-5,6,7,8-tetrahydromethanopterin. Acetyl-CoA + 5,6,7,8-Tetrahydromethanopterin <=> CoA + 5-Methyl-5,6,7,8-tetrahydromethanopterin + CO (R09096). Catalysed by acetyl-CoA decarbonylase/synthase, CODH/ACS complex subunit beta: cdhC (KHC33_09840); acetyl-CoA decarbonylase/synthase, CODH/ACS complex subunit delta: cdhD (KHC33_09845); acetyl-CoA decarbonylase/synthase, CODH/ACS complex subunit gamma: KHC33_09850.
4. 5-Methyl-5,6,7,8-tetrahydromethanopterin + Coenzyme M => 2-(Methylthio)ethanesulfonate. Reaction R04347 (mtrA, mtrB, mtrC, mtrD, mtrE, KHC33_15225, KHC33_15235), as in step 6 of module M00567.
5. 2-(Methylthio)ethanesulfonate + Coenzyme B => Methane + Coenzyme M 7-mercaptoheptanoylthreonine-phosphate heterodisulfide. Reaction R04541 (mcrA, mcrB, mcrG), as in step 7 of module M00567.
6. Coenzyme M 7-mercaptoheptanoylthreonine-phosphate heterodisulfide => Coenzyme B + Coenzyme M. Reaction R11931 (KHC33_05215, KHC33_10335, hdrB, hdrC), as in step 8 of module M00567. Alternatively: Reaction R11928 (KHC33_05215, KHC33_10335, hdrB, hdrC), as in step 8 of module M00567. Alternatively: Reaction R11943 (KHC33_05215, KHC33_10335, hdrB, hdrC, KHC33_05210), as in step 8 of module M00567. Alternatively: Reaction R11944 (KHC33_00535, KHC33_05245, KHC33_05335, KHC33_10635, KHC33_14315, KHC33_14325, KHC33_05215, KHC33_10335, hdrB, hdrC, KHC33_05210, fdhF), as in step 8 of module M00567.

Incomplete reductive citrate cycle, acetyl-CoA => oxoglutarate (module M00620, complete in this genome):
1. Acetyl-CoA <=> Pyruvate. 2 Reduced ferredoxin + Acetyl-CoA + CO2 + 2 H+ <=> 2 Oxidized ferredoxin + Pyruvate + CoA (R01196, EC 1.2.7.1, 1.2.7.11). Catalysed by pyruvate ferredoxin oxidoreductase alpha subunit: porA (KHC33_12310), porA (KHC33_16550); pyruvate ferredoxin oxidoreductase beta subunit: KHC33_12305, KHC33_16545; pyruvate ferredoxin oxidoreductase delta subunit: KHC33_12315, KHC33_16560; pyruvate ferredoxin oxidoreductase gamma subunit: KHC33_12320, KHC33_16555; 2-oxoglutarate/2-oxoacid ferredoxin oxidoreductase subunit alpha: KHC33_01930, KHC33_04635; 2-oxoglutarate/2-oxoacid ferredoxin oxidoreductase subunit beta: KHC33_01925, KHC33_04640.
2. Pyruvate => Oxaloacetate. ATP + Pyruvate + HCO3- <=> ADP + Orthophosphate + Oxaloacetate (R00344, EC 6.4.1.1). Catalysed by pyruvate carboxylase subunit A: KHC33_00775; pyruvate carboxylase subunit B: KHC33_00780.
3. Oxaloacetate <=> (S)-Malate. (S)-Malate + NAD+ <=> Oxaloacetate + NADH + H+ (R00342, EC 1.1.1.37). Catalysed by malate dehydrogenase: KHC33_08285, KHC33_15880.
4. (S)-Malate <=> Fumarate. (S)-Malate <=> Fumarate + H2O (R01082, EC 4.2.1.2). Catalysed by fumarate hydratase subunit alpha: KHC33_04620; fumarate hydratase subunit beta: KHC33_04625.
5. Fumarate <=> Succinate. Fumarate + Coenzyme M + Coenzyme B <=> Succinate + Coenzyme M 7-mercaptoheptanoylthreonine-phosphate heterodisulfide (R10660, EC 1.3.4.1). Catalysed by fumarate reductase (CoM/CoB) subunit A: KHC33_01635; fumarate reductase (CoM/CoB) subunit B: KHC33_01640.
6. Succinate <=> Succinyl-CoA. ATP + Succinate + CoA <=> ADP + Orthophosphate + Succinyl-CoA (R00405, EC 6.2.1.5). Catalysed by succinyl-CoA synthetase alpha subunit: sucD (KHC33_04655); succinyl-CoA synthetase beta subunit: KHC33_04650.
7. Succinyl-CoA <=> 2-Oxoglutarate. 2 Reduced ferredoxin + Succinyl-CoA + CO2 + 2 H+ <=> 2 Oxidized ferredoxin + 2-Oxoglutarate + CoA (R01197, EC 1.2.7.11, 1.2.7.3). Catalysed by 2-oxoglutarate/2-oxoacid ferredoxin oxidoreductase subunit alpha: KHC33_01930, KHC33_04635; 2-oxoglutarate/2-oxoacid ferredoxin oxidoreductase subunit beta: KHC33_01925, KHC33_04640; 2-oxoglutarate ferredoxin oxidoreductase subunit delta: KHC33_04630; 2-oxoglutarate ferredoxin oxidoreductase subunit gamma: KHC33_04645.

Acetyl-CoA pathway, CO2 => acetyl-CoA (module M00422, complete in this genome):
1. CO2 <=> CO. CO + H2O + 2 Oxidized ferredoxin <=> CO2 + 2 Reduced ferredoxin + 2 H+ (R07157, EC 1.2.7.4). Catalysed by anaerobic carbon-monoxide dehydrogenase, CODH/ACS complex subunit alpha: cdhA (KHC33_09830); anaerobic carbon-monoxide dehydrogenase, CODH/ACS complex subunit epsilon: cdhB (KHC33_09835); anaerobic carbon-monoxide dehydrogenase iron sulfur subunit: KHC33_06765; anaerobic carbon-monoxide dehydrogenase catalytic subunit: cooS (KHC33_06770), cooS (KHC33_13060).
2. CO => Acetyl-CoA. Reaction R09096 (cdhC, cdhD, KHC33_09850), as in step 3 of module M00357. Alternatively: Acetyl-CoA + Tetrahydrosarcinapterin <=> CoA + 5-Methyl-H4SPT + CO (R10219). Catalysed by acetyl-CoA decarbonylase/synthase, CODH/ACS complex subunit beta: cdhC; acetyl-CoA decarbonylase/synthase, CODH/ACS complex subunit delta: cdhD; acetyl-CoA decarbonylase/synthase, CODH/ACS complex subunit gamma: KHC33_09850.

Pentose phosphate pathway, archaea, fructose-6P => ribose-5P (module M00580, complete in this genome):
1. D-Fructose 6-phosphate <=> D-arabino-Hex-3-ulose 6-phosphate. D-arabino-Hex-3-ulose 6-phosphate <=> D-Fructose 6-phosphate (R05339, EC 5.3.1.27). Catalysed by 6-phospho-3-hexuloisomerase: KHC33_01740, hxlB (KHC33_09160); 3-hexulose-6-phosphate synthase / 6-phospho-3-hexuloisomerase: KHC33_10130.
2. D-arabino-Hex-3-ulose 6-phosphate <=> D-Ribulose 5-phosphate. D-Ribulose 5-phosphate + Formaldehyde <=> D-arabino-Hex-3-ulose 6-phosphate (R05338, EC 4.1.2.43). Catalysed by bifunctional enzyme Fae/Hps: KHC33_06360; 3-hexulose-6-phosphate synthase / 6-phospho-3-hexuloisomerase: KHC33_10130.
3. D-Ribulose 5-phosphate <=> D-Ribose 5-phosphate. D-Ribose 5-phosphate <=> D-Ribulose 5-phosphate (R01056, EC 5.3.1.6). Catalysed by ribose 5-phosphate isomerase A: rpiA (KHC33_08680).

Cysteine biosynthesis, serine => cysteine (module M00021, complete in this genome):
1. L-Serine => O-Acetyl-L-serine. L-Serine + Acetyl-CoA <=> O-Acetyl-L-serine + CoA (R00586, EC 2.3.1.30). Catalysed by serine O-acetyltransferase: cysE (KHC33_15470).
2. O-Acetyl-L-serine + Hydrogen sulfide => L-Cysteine. O-Acetyl-L-serine + Hydrogen sulfide <=> L-Cysteine + Acetate (R00897, EC 2.5.1.47). Catalysed by cysteine synthase: cysK (KHC33_15325).

Reductive pentose phosphate cycle (Calvin cycle) (module M00165, partly present):
1. CO2 + D-Ribulose 1,5-bisphosphate => 3-Phospho-D-glycerate. D-Ribulose 1,5-bisphosphate + CO2 + H2O <=> 2 3-Phospho-D-glycerate (R00024, EC 4.1.1.39). Catalysed by ribulose-bisphosphate carboxylase large chain: KHC33_16270.
2. 3-Phospho-D-glycerate <=> 3-Phospho-D-glyceroyl phosphate. Reaction R01512 (KHC33_08095), as in step 7 of module M00001.
3. 3-Phospho-D-glyceroyl phosphate <=> D-Glyceraldehyde 3-phosphate. Reaction R01061 (KHC33_16945), as in step 6 of module M00001. Alternatively: Reaction R01063 (KHC33_16945), as in step 6 of module M00001.
4. D-Glyceraldehyde 3-phosphate <=> Glycerone phosphate. Reaction R01015 (tpiA), as in step 5 of module M00001.
5. D-Glyceraldehyde 3-phosphate + Glycerone phosphate <=> D-Fructose 1,6-bisphosphate. Reaction R01068 (KHC33_07445, KHC33_11765, KHC33_11770), as in step 4 of module M00001.
6. D-Fructose 1,6-bisphosphate => D-Fructose 6-phosphate. D-Fructose 1,6-bisphosphate + H2O <=> D-Fructose 6-phosphate + Orthophosphate (R00762, EC 3.1.3.11). Catalysed by fructose-1,6-bisphosphatase I: KHC33_08030.
7. D-Fructose 6-phosphate + D-Glyceraldehyde 3-phosphate <=> D-Erythrose 4-phosphate + D-Xylulose 5-phosphate (R01067, EC 2.2.1.1). Catalysed by transketolase: KHC33_00960, KHC33_00965.
8. D-Erythrose 4-phosphate + Glycerone phosphate => Sedoheptulose 1,7-bisphosphate. Reaction R01829. No gene is listed for this step.
9. From the product of step 7: D-Erythrose 4-phosphate + D-Fructose 6-phosphate <=> Sedoheptulose 7-phosphate + D-Glyceraldehyde 3-phosphate. Reaction R08575. No gene is listed for this step.
10. From the product of step 8: Sedoheptulose 1,7-bisphosphate => Sedoheptulose 7-phosphate. Reaction R01845. No gene is listed for this step.
11. Sedoheptulose 7-phosphate + D-Glyceraldehyde 3-phosphate <=> D-Ribose 5-phosphate + D-Xylulose 5-phosphate (R01641, EC 2.2.1.1). Catalysed by transketolase: KHC33_00960, KHC33_00965.
12. D-Ribose 5-phosphate <=> D-Ribulose 5-phosphate. Reaction R01056 (rpiA), as in step 3 of module M00580.
13. From the product of step 11: D-Xylulose 5-phosphate <=> D-Ribulose 5-phosphate. Reaction R01529. No gene is listed for this step.
14. D-Ribulose 5-phosphate => D-Ribulose 1,5-bisphosphate. ATP + D-Ribulose 5-phosphate <=> ADP + D-Ribulose 1,5-bisphosphate (R01523, EC 2.7.1.19). Catalysed by phosphoribulokinase: KHC33_09645.

Reductive citrate cycle (Arnon-Buchanan cycle) (module M00173, partly present):
1. Acetyl-CoA <=> Pyruvate. Reaction R01196 (porA, KHC33_12305, KHC33_16545, KHC33_12315, KHC33_16560, KHC33_12320, KHC33_16555, KHC33_01930, KHC33_04635, KHC33_01925, KHC33_04640), as in step 1 of module M00620.
2. Pyruvate => Phosphoenolpyruvate. ATP + Pyruvate + H2O <=> AMP + Phosphoenolpyruvate + Orthophosphate (R00199, EC 2.7.9.2). Catalysed by pyruvate, water dikinase: ppsA (KHC33_03560). Alternatively: ATP + Pyruvate + Orthophosphate <=> AMP + Phosphoenolpyruvate + Diphosphate (R00206, EC 2.7.9.1). Catalysed by pyruvate, orthophosphate dikinase: ppdK (KHC33_08415).
3. Phosphoenolpyruvate => Oxaloacetate. Orthophosphate + Oxaloacetate <=> H2O + Phosphoenolpyruvate + CO2 (R00345, EC 4.1.1.31). Catalysed by phosphoenolpyruvate carboxylase: KHC33_13355.
* Alternative to steps 2-3: Pyruvate => Oxaloacetate. Reaction R00344 (KHC33_00775, KHC33_00780), as in step 2 of module M00620.
4. Oxaloacetate <=> (S)-Malate. Reaction R00342 (KHC33_08285, KHC33_15880), as in step 3 of module M00620.
5. (S)-Malate <=> Fumarate. Reaction R01082 (KHC33_04620, KHC33_04625), as in step 4 of module M00620.
6. Fumarate <=> Succinate. Reaction R02164 or R00402. No gene is listed for this step.
7. Succinate <=> Succinyl-CoA. Reaction R00405 (sucD, KHC33_04650), as in step 6 of module M00620.
8. Succinyl-CoA <=> 2-Oxoglutarate. Reaction R01197 (KHC33_01930, KHC33_04635, KHC33_01925, KHC33_04640, KHC33_04630, KHC33_04645), as in step 7 of module M00620.
9. 2-Oxoglutarate <=> Isocitrate. Reaction R00267. No gene is listed for this step.
10. Isocitrate => cis-Aconitate. Reaction R01900. No gene is listed for this step.
11. cis-Aconitate => Citrate. Reaction R01325. No gene is listed for this step.
12. Citrate => (3S)-Citryl-CoA. Reaction R01322. No gene is listed for this step.
13. (3S)-Citryl-CoA => Oxaloacetate + Acetyl-CoA. Reaction R00354. No gene is listed for this step.

Further reactions:
* Acetoacetyl-CoA <=> Acetyl-CoA. 2 Acetyl-CoA <=> CoA + Acetoacetyl-CoA (R00238, EC 2.3.1.9). Catalysed by acetyl-CoA C-acetyltransferase: KHC33_13460.
* D-Ribulose 1,5-bisphosphate => 2-Phosphoglycolate + 3-Phospho-D-glycerate. D-Ribulose 1,5-bisphosphate + Oxygen <=> 3-Phospho-D-glycerate + 2-Phosphoglycolate (R03140, EC 4.1.1.39). Catalysed by ribulose-bisphosphate carboxylase large chain: KHC33_16270.
* Glycine => L-Serine. 5,10-Methylenetetrahydrofolate + Glycine + H2O <=> Tetrahydrofolate + L-Serine (R00945, EC 2.1.2.1). Catalysed by glycine hydroxymethyltransferase: KHC33_04005.
* Glycine => Ammonia. Glycine + Tetrahydrofolate + NAD+ <=> 5,10-Methylenetetrahydrofolate + Ammonia + CO2 + NADH + H+ (R01221, EC 1.4.1.27). Catalysed by dihydrolipoyl dehydrogenase: KHC33_03440.
* (S)-Malate <=> Pyruvate. (S)-Malate + NAD+ <=> Pyruvate + CO2 + NADH + H+ (R00214, EC 1.1.1.38). Catalysed by malate dehydrogenase (oxaloacetate-decarboxylating): KHC33_13470.
* 10-Formyltetrahydrofolate => 5,10-Methenyltetrahydrofolate. 5,10-Methenyltetrahydrofolate + H2O <=> 10-Formyltetrahydrofolate + H+ (R01655, EC 3.5.4.9). Catalysed by methylenetetrahydrofolate dehydrogenase (NADP+) / methenyltetrahydrofolate cyclohydrolase: folD (KHC33_04000).
* 5,10-Methenyltetrahydrofolate => 5,10-Methylenetetrahydrofolate. 5,10-Methylenetetrahydrofolate + NADP+ <=> 5,10-Methenyltetrahydrofolate + NADPH (R01220, EC 1.5.1.5). Catalysed by methylenetetrahydrofolate dehydrogenase (NADP+) / methenyltetrahydrofolate cyclohydrolase: folD.
* 5-Methyltetrahydrofolate + CO => Acetyl-CoA + Tetrahydrofolate. Tetrahydrofolate + Acetyl-CoA <=> 5-Methyltetrahydrofolate + CoA + CO (R10243, EC 2.1.1.258, 2.3.1.169). Catalysed by acetyl-CoA decarbonylase/synthase, CODH/ACS complex subunit delta: cdhD; acetyl-CoA decarbonylase/synthase, CODH/ACS complex subunit gamma: KHC33_09850.
* Dihydrolipoylprotein => Lipoylprotein. Dihydrolipoylprotein + NAD+ <=> Lipoylprotein + NADH + H+ (R03815, EC 1.8.1.4). Catalysed by dihydrolipoyl dehydrogenase: KHC33_03440.
* 3-Phospho-D-glycerate => 3-Phosphonooxypyruvate. 3-Phospho-D-glycerate + NAD+ <=> 3-Phosphonooxypyruvate + NADH + H+ (R01513, EC 1.1.1.95). Catalysed by D-3-phosphoglycerate dehydrogenase / 2-oxoglutarate reductase: serA (KHC33_01590).
* D-Ribose 5-phosphate <=> 5-Phospho-alpha-D-ribose 1-diphosphate. ATP + D-Ribose 5-phosphate <=> AMP + 5-Phospho-alpha-D-ribose 1-diphosphate (R01049, EC 2.7.6.1). Catalysed by ribose-phosphate pyrophosphokinase: KHC33_08815.
* D-Glyceraldehyde => D-Glycerate. D-Glyceraldehyde + H2O + Oxidized ferredoxin <=> D-Glycerate + H+ + Reduced ferredoxin (R08571, EC 1.2.7.5). Catalysed by aldehyde:ferredoxin oxidoreductase: KHC33_11925.
* Pyruvate => Acetyl-CoA. Pyruvate + CoA + NAD+ <=> Acetyl-CoA + CO2 + NADH + H+ (R00209, EC 1.2.1.104). Catalysed by dihydrolipoyl dehydrogenase: KHC33_03440.
* 2-Oxoglutarate => Succinyl-CoA. 2-Oxoglutarate + CoA + NAD+ <=> Succinyl-CoA + CO2 + NADH + H+ (R08549, EC 1.2.1.105). Catalysed by dihydrolipoyl dehydrogenase: KHC33_03440.
* alpha-D-Glucose 6-phosphate <=> beta-D-Fructose 6-phosphate (R02740, EC 5.3.1.9). Catalysed by glucose-6-phosphate isomerase, archaeal: KHC33_03620.
* Formylmethanofuran => Formate. Formylmethanofuran + H2O <=> Formate + Methanofuran (R08060, EC 1.2.7.12). Catalysed by formylmethanofuran dehydrogenase subunit A: KHC33_05100, KHC33_05180, KHC33_14510, KHC33_15030; formylmethanofuran dehydrogenase subunit B: KHC33_05105, KHC33_05175, KHC33_05205, KHC33_14505, KHC33_15025; formylmethanofuran dehydrogenase subunit C: KHC33_05095, KHC33_05185, KHC33_14515, KHC33_15035; formylmethanofuran dehydrogenase subunit D: KHC33_05110, KHC33_05170, KHC33_05200, KHC33_14500, KHC33_15020; 4Fe-4S ferredoxin: KHC33_05230; 4Fe-4S ferredoxin: KHC33_05235; formylmethanofuran dehydrogenase subunit E: KHC33_13165, KHC33_14495, KHC33_14890.
* Formate => CO2. Formate + Coenzyme F420 <=> CO2 + Reduced coenzyme F420 (R10797, EC 1.17.98.3). Catalysed by formate dehydrogenase (coenzyme F420) beta subunit: KHC33_00535, KHC33_05245, KHC33_05335, KHC33_10635, KHC33_14315, KHC33_14325; formate dehydrogenase (coenzyme F420) alpha subunit: fdhF.
* Links Coenzyme M + 5-Methyl-H4SPT and 2-(Methylthio)ethanesulfonate + Tetrahydrosarcinapterin. 5-Methyl-H4SPT + Coenzyme M + 2 Sodium cation(side 1) <=> Tetrahydrosarcinapterin + 2-(Methylthio)ethanesulfonate + 2 Sodium cation(side 2) (R12291, EC 7.2.1.4). Catalysed by tetrahydromethanopterin S-methyltransferase subunit A: mtrA; tetrahydromethanopterin S-methyltransferase subunit B: mtrB; tetrahydromethanopterin S-methyltransferase subunit C: mtrC; tetrahydromethanopterin S-methyltransferase subunit D: mtrD; tetrahydromethanopterin S-methyltransferase subunit E: mtrE; tetrahydromethanopterin S-methyltransferase subunit F: KHC33_15225; tetrahydromethanopterin S-methyltransferase subunit H: KHC33_15235.
* Formaldehyde => 5,10-Methylenetetrahydromethanopterin. 5,6,7,8-Tetrahydromethanopterin + Formaldehyde <=> 5,10-Methylenetetrahydromethanopterin + H2O (R08058, EC 4.2.1.147). Catalysed by bifunctional enzyme Fae/Hps: KHC33_06360.

Modules complete in this genome:
* Cysteine biosynthesis, serine => cysteine (M00021)
* Methanogenesis, acetate => methane (M00357)
* Glycolysis, core module involving three-carbon compounds (M00002)
* PRPP biosynthesis, ribose-5P => PRPP (M00005)
* Glycolysis (Embden-Meyerhof pathway), glucose => pyruvate (M00001)
* Incomplete reductive citrate cycle, acetyl-CoA => oxoglutarate (M00620)
* Acetyl-CoA pathway, CO2 => acetyl-CoA (M00422)
* Methanogenesis, CO2 => methane (M00567)
* Pentose phosphate pathway, archaea, fructose-6P => ribose-5P (M00580)
* CAM (Crassulacean acid metabolism), dark (M00168)
* Pyruvate oxidation, pyruvate => acetyl-CoA (M00307)
